One subsystem of AGORA2 Escherichia coli MP021552 11, a genome-scale metabolic model of Escherichia coli MP021552 11, version 2.01: 4 reactions and 4 genes.

1. Dimethylallyltranstransferase, EC 2.5.1.1
   Dimethylallyl diphosphate + Isopentenyl diphosphate → Geranyl diphosphate + Diphosphate  (cytosol)
   Genes: unknown gene and ECMP02155211_RS19705 and unknown gene and (WP_000347235.1 or ECMP02155211_RS04225)

2. Geranyltranstransferase, EC 2.5.1.10
   Geranyl diphosphate + Isopentenyl diphosphate → Farnesyl diphosphate + Diphosphate  (cytosol)
   Genes: ((WP_000347235.1 or ECMP02155211_RS04225) and unknown gene and ECMP02155211_RS19705 and unknown gene) or (WP_000347235.1 or ECMP02155211_RS04225)

3. Farnesyltranstransferase, EC 2.5.1.29
   Farnesyl diphosphate + Isopentenyl diphosphate → 2-trans,6-trans,10-trans-geranylgeranyl diphosphate(3-) + Diphosphate  (cytosol)
   Genes: ECMP02155211_RS19705

4. Farnesyltranstransferase (Trans, Trans, Cis-Geranylgeranyl Diphosphate-Generating), EC 2.5.1.-
   Farnesyl diphosphate + Isopentenyl diphosphate → Diphosphate + trans,trans,cis-Geranylgeranyl diphosphate  (cytosol)
   Genes: ECMP02155211_RS03105

Subsystem: Cholesterol metabolism